One subsystem of 717960.3 (emmamglass/PATHGENN), a genome-scale metabolic model of Faecalitalea cylindroides T2-87: 6 reactions and 1 gene.
The model file names no subsystems; reactions are grouped by the subsystem or pathway that their identifiers have in BiGG, VMH, KEGG or MetaCyc, so a group may be only a fragment of its pathway.
The model names genes by KEGG entries, such as euc:EC1_15160. These are probably homologs, not this organism's own genes.

reaction | equation | compartment | EC | gene rule | PMID
2-(2'-methylthio)ethylmalate hydroxymutase | 2-(2'-Methylthio)ethylmalate <=> 3-(2'-Methylthio)ethylmalate | cytosol | 5.4.4.- | euc:EC1_15160 | -
2-(3'-methylthio)heptylmalate hydroxymutase | 2-(7'-Methylthio)heptylmalate <=> 3-(7'-Methylthio)heptylmalate | cytosol | 5.4.4.- | euc:EC1_15160 | -
2-(3'-methylthio)butylmalate hydroxymutase | 2-(4'-Methylthio)butylmalate <=> 3-(4'-Methylthio)butylmalate | cytosol | 5.4.4.- | euc:EC1_15160 | -
2-(3'-methylthio)pentylmalate hydroxymutase | 2-(5'-Methylthio)pentylmalate <=> 3-(5'-Methylthio)pentylmalate | cytosol | 5.4.4.- | euc:EC1_15160 | -
2-(3'-methylthio)hexylmalate hydroxymutase | 2-(6'-Methylthio)hexylmalate <=> 3-(6'-Methylthio)hexylmalate | cytosol | 5.4.4.- | euc:EC1_15160 | -
2-(3'-methylthio)propylmalate hydroxymutase | 2-(3'-Methylthio)propylmalate <=> 3-(3'-Methylthio)propylmalate | cytosol | 5.4.4.- | euc:EC1_15160 | -

Subsystem: Glucosinolate biosynthesis